One subsystem of lane121s003976_shovill (franciscozorrilla/soil_auxo), a genome-scale metabolic model of an organism or community that the file does not name: 5 reactions and 6 genes.
The model file names no subsystems; reactions are grouped by the subsystem or pathway that their identifiers have in BiGG, VMH, KEGG or MetaCyc, so a group may be only a fragment of its pathway.

- Aminoacetone + H2O + O2 => Hydrogen peroxide + Methylglyoxal + Ammonium in the cytosol. Aminoacetone:oxygen oxidoreductase(deaminating)(flavin-containing) (EC 1.4.3.21, 1.4.3.4, 1.4.3.6), no gene assigned.
- H+ + Methylglyoxal + NADPH => Acetol cytosol + NADP+ in the cytosol. Aldose reductase (methylglyoxal) (EC 1.1.1.-), encoded by contig00038_45 or contig00048_20 or contig00059_8.
- H+ + Methylglyoxal + NADH => D-Lactaldehyde + NAD+ in the cytosol. D-Lactaldehyde:NAD+ 1-oxidoreductase (EC 1.1.1.78, 1.1.1.79), encoded by contig00065_11.
- H2O + (R)-S-Lactoylglutathione => Reduced glutathione + H+ + D-Lactate in the cytosol. Hydroxyacylglutathione hydrolase (EC 3.1.2.6), encoded by contig00018_13.
- Dihydroxyacetone phosphate => Methylglyoxal + Phosphate in the cytosol. Methylglyoxal synthase (EC 4.2.3.3), encoded by contig00005_55 (can also be spontaneous).

Subsystem: Methylglyoxal Metabolism